Generated by homology with MetaCyc database (JunGeng/Microbiota-D3): nicotine biosynthesis
Organism: Blautia obeum ATCC 29174
3 reactions and 3 genes.

reaction | equation | compartment | EC | gene rule | PMID
L-ASPARTATE-OXID-RXN: L-aspartate oxidase | L-aspartate + oxygen => hydrogen peroxide + 2-iminosuccinate + H+ | system | 1.4.3.16 | NQ503_RS03290 | -
QUINOLINATE-SYNTHA-RXN: quinolinate synthase | glycerone phosphate + 2-iminosuccinate => phosphate + quinolinate + 2 H2O | system | 2.5.1.72 | WP_005425481.1 | -
QUINOPRIBOTRANS-RXN: quinolinate phosphoribosyl transferase (decarboxylating);quinolinate phosphoribosyltransferase (decarboxylating);nicotinate-nucleotide pyrophosphorylase | 2 H+ + 5-phospho-alpha-D-ribose 1-diphosphate + quinolinate => CO2 + beta-nicotinate D-ribonucleotide + diphosphate | system | 2.4.2.19 | nadC | -

Genes: NQ503_RS03290, nadC, WP_005425481.1